Erythranthe_guttata_SEED_model (dengxiao01/model_contorl): Vitamin B6 metabolism
Organism: Erythranthe guttata
14 reactions and 3 genes.
The model file names no subsystems; reactions are grouped by the subsystem or pathway that their identifiers have in BiGG, VMH, KEGG or MetaCyc, so a group may be only a fragment of its pathway.

1. Pyridoxine:NADP+ 4-oxidoreductase (rxn01249_c0), EC 1.1.1.65
   NADP + Pyridoxol <-> NADPH + H+ + Pyridoxal  (cytosol_0)
   Genes: Migut.F00165.1

2. pyridoxal-5'-phosphate phosphohydrolase (rxn00123_c0), EC 3.1.3.74
   H2O + Pyridoxal phosphate <-> Phosphate + Pyridoxal  (cytosol_0)
   Genes: unknown gene

3. ATP:pyridoxal 5'-phosphotransferase (rxn00124_c0), EC 2.7.1.35
   ATP + Pyridoxal -> ADP + Pyridoxal phosphate + H+  (cytosol_0)
   Genes: Migut.H00866.1

4. Pyridoxamine:pyruvate aminotransferase (rxn01253_c0), EC 2.6.1.30
   Pyruvate + PM <-> L-Alanine + Pyridoxal  (cytosol_0)
   Genes: unknown gene

5. Pyridoxine:NADP+ 4-oxidoreductase (rxn01249_d0), EC 1.1.1.65
   NADP + Pyridoxol <-> NADPH + H+ + Pyridoxal  (stroma_0)
   Genes: Migut.F00165.1

6. ATP:pyridoxal 5'-phosphotransferase (rxn00124_d0), EC 2.7.1.35
   ATP + Pyridoxal -> ADP + Pyridoxal phosphate + H+  (stroma_0)
   Genes: Migut.H00866.1

7. ATP pyridoxine 5 phosphotransferase (rxn01396_c0), EC 2.7.1.-, 2.7.1.35
   ATP + Pyridoxol -> ADP + H+ + Pyridoxine phosphate  (cytosol_0)
   Genes: Migut.H00866.1

8. Pyridoxine 5-phosphate:oxygen oxidoreductase (deaminating) (rxn00209_c0), EC 1.4.3.5
   O2 + Pyridoxine phosphate -> Pyridoxal phosphate + H2O2  (cytosol_0)
   Genes: Migut.I00061.1

9. ATP pyridoxine 5 phosphotransferase d0 (rxn01396_d0), EC 2.7.1.-, 2.7.1.35
   ATP + Pyridoxol -> ADP + H+ + Pyridoxine phosphate  (stroma_0)
   Genes: Migut.H00866.1

10. Pyridoxine 5-phosphate:oxygen oxidoreductase (deaminating) (rxn00209_d0), EC 1.4.3.5
   O2 + Pyridoxine phosphate -> Pyridoxal phosphate + H2O2  (stroma_0)
   Genes: Migut.I00061.1

11. ATP:pyridoxal 5'-phosphotransferase (rxn01807_c0), EC 2.7.1.35
   ATP + PM -> ADP + H+ + Pyridoxamine phosphate  (cytosol_0)
   Genes: Migut.H00866.1

12. Pyridoxamine-5'-phosphate:oxygen oxidoreductase (deaminating) (rxn00208_c0), EC 1.4.3.5
   H2O + O2 + Pyridoxamine phosphate -> NH3 + Pyridoxal phosphate + H2O2  (cytosol_0)
   Genes: Migut.I00061.1

13. ATP:pyridoxal 5'-phosphotransferase (rxn01807_d0), EC 2.7.1.35
   ATP + PM -> ADP + H+ + Pyridoxamine phosphate  (stroma_0)
   Genes: Migut.H00866.1

14. Pyridoxamine-5'-phosphate:oxygen oxidoreductase (deaminating) (rxn00208_d0), EC 1.4.3.5
   H2O + O2 + Pyridoxamine phosphate -> NH3 + Pyridoxal phosphate + H2O2  (stroma_0)
   Genes: Migut.I00061.1